Flagellar assembly - Klebsiella pneumoniae subsp. rhinoscleromatis SB3432
KEGG pathway kpr02040
Organism: Klebsiella pneumoniae subsp. rhinoscleromatis SB3432 (Prokaryotes > Bacteria > Enterobacteria > Klebsiella)
Genes are placed on KEGG's reference pathway by orthology. The organism may not use every step.
Class: Cellular Processes > Cell motility

Genes:
- unnamed protein product (KPR_3368): highly similar to putative cystine-binding periplasmic protein from Escherichia coli strain SE11 (tr|B6I0W8) [K02424]
- rpoD (KPR_4509): highly similar to RNA polymerase sigma factor from Escherichia coli O157:H7 (tr|Q8XAN5) [K03086]
- rpoN (KPR_4804): highly similar to RNA polymerase sigma-54 factor from Klebsiella oxytoca (sp|P06223) [K03092]
